One subsystem of EMBL GEMs Clostridium senegalense JC122 type strain JC122, a genome-scale metabolic model of Clostridium senegalense JC122 type strain JC122: 110 reactions and 38 genes.
The model file names no subsystems; reactions are grouped by the subsystem or pathway that their identifiers have in BiGG, VMH, KEGG or MetaCyc, so a group may be only a fragment of its pathway.

1. 3-oxoacyl-[acyl-carrier-protein] reductase (n-C4:0), EC 1.1.1.100
   Acetoacetyl-ACP + H+ + Nicotinamide adenine dinucleotide phosphate - reduced <-> (3R)-3-Hydroxyacyl-[acyl-carrier protein] + Nicotinamide adenine dinucleotide phosphate  (cytosol)
   Genes: WP_010293160.1 or WP_010297028.1 or WP_010299484.1 or WP_042316948.1

2. 3-hydroxyacyl-[acyl-carrier-protein] dehydratase (n-C4:0), EC 4.2.1.58
   (3R)-3-Hydroxyacyl-[acyl-carrier protein] -> But-2-enoyl-[acyl-carrier protein] + H2O  (cytosol)
   Genes: WP_010298210.1

3. Enoyl-[acyl-carrier-protein] reductase (NADH) (n-C4:0), EC 2.3.1.-
   But-2-enoyl-[acyl-carrier protein] + H+ + Nicotinamide adenine dinucleotide - reduced -> Butyryl-ACP (n-C4:0ACP) + Nicotinamide adenine dinucleotide  (cytosol)
   Genes: WP_010298221.1

4. 3-oxoacyl-[acyl-carrier-protein] synthase (n-C6:0), EC 2.3.1.86
   Butyryl-ACP (n-C4:0ACP) + H+ + Malonyl-[acyl-carrier protein] -> 3-Oxohexanoyl-[acyl-carrier protein] + Acyl carrier protein + CO2  (cytosol)
   Genes: WP_010298214.1

5. 3-oxoacyl-[acyl-carrier-protein] reductase (n-C6:0), EC 2.3.1.86
   3-Oxohexanoyl-[acyl-carrier protein] + H+ + Nicotinamide adenine dinucleotide phosphate - reduced <-> (R)-3-Hydroxyhexanoyl-[acyl-carrier protein] + Nicotinamide adenine dinucleotide phosphate  (cytosol)
   Genes: WP_010293160.1 or WP_010297028.1 or WP_010299484.1 or WP_042316948.1

6. 3-hydroxyacyl-[acyl-carrier-protein] dehydratase (n-C6:0), EC 4.2.1.59
   (R)-3-Hydroxyhexanoyl-[acyl-carrier protein] -> H2O + Trans-Hex-2-enoyl-[acyl-carrier protein]  (cytosol)
   Genes: WP_010298210.1

7. Enoyl-[acyl-carrier-protein] reductase (NADH) (n-C6:0), EC 2.3.1.-
   H+ + Nicotinamide adenine dinucleotide - reduced + Trans-Hex-2-enoyl-[acyl-carrier protein] -> Hexanoyl-ACP (n-C6:0ACP) + Nicotinamide adenine dinucleotide  (cytosol)
   Genes: WP_010298221.1

8. 3-oxoacyl-[acyl-carrier-protein] synthase (n-C8:0), EC 2.3.1.86
   H+ + Hexanoyl-ACP (n-C6:0ACP) + Malonyl-[acyl-carrier protein] -> 3-Oxooctanoyl-[acyl-carrier protein] + Acyl carrier protein + CO2  (cytosol)
   Genes: WP_010298214.1

9. 3-oxoacyl-[acyl-carrier-protein] reductase (n-C8:0), EC 2.3.1.86
   3-Oxooctanoyl-[acyl-carrier protein] + H+ + Nicotinamide adenine dinucleotide phosphate - reduced <-> (R)-3-Hydroxyoctanoyl-[acyl-carrier protein] + Nicotinamide adenine dinucleotide phosphate  (cytosol)
   Genes: WP_010293160.1 or WP_010297028.1 or WP_010299484.1 or WP_042316948.1

10. 3-hydroxyacyl-[acyl-carrier-protein] dehydratase (n-C8:0), EC 4.2.1.59
   (R)-3-Hydroxyoctanoyl-[acyl-carrier protein] -> H2O + Trans-Oct-2-enoyl-[acyl-carrier protein]  (cytosol)
   Genes: WP_010298210.1

11. Enoyl-[acyl-carrier-protein] reductase (NADH) (n-C8:0), EC 2.3.1.-
   H+ + Nicotinamide adenine dinucleotide - reduced + Trans-Oct-2-enoyl-[acyl-carrier protein] -> Nicotinamide adenine dinucleotide + Octanoyl-ACP (n-C8:0ACP)  (cytosol)
   Genes: WP_010298221.1

12. 3-oxoacyl-[acyl-carrier-protein] synthase (n-C10:0), EC 2.3.1.86
   H+ + Malonyl-[acyl-carrier protein] + Octanoyl-ACP (n-C8:0ACP) -> 3-Oxodecanoyl-[acyl-carrier protein] + Acyl carrier protein + CO2  (cytosol)
   Genes: WP_010298214.1

13. 3-oxoacyl-[acyl-carrier-protein] reductase (n-C10:0), EC 2.3.1.86
   3-Oxodecanoyl-[acyl-carrier protein] + H+ + Nicotinamide adenine dinucleotide phosphate - reduced <-> (R)-3-Hydroxydecanoyl-[acyl-carrier protein] + Nicotinamide adenine dinucleotide phosphate  (cytosol)
   Genes: WP_010293160.1 or WP_010297028.1 or WP_010299484.1 or WP_042316948.1

14. 3-hydroxyacyl-[acyl-carrier-protein] dehydratase (n-C10:0), EC 4.2.1.59
   (R)-3-Hydroxydecanoyl-[acyl-carrier protein] -> H2O + Trans-Dec-2-enoyl-[acyl-carrier protein]  (cytosol)
   Genes: WP_010298210.1

15. Enoyl-[acyl-carrier-protein] reductase (NADH) (n-C10:0), EC 2.3.1.-
   H+ + Nicotinamide adenine dinucleotide - reduced + Trans-Dec-2-enoyl-[acyl-carrier protein] -> Decanoyl-ACP (n-C10:0ACP) + Nicotinamide adenine dinucleotide  (cytosol)
   Genes: WP_010298221.1

16. 3-oxoacyl-[acyl-carrier-protein] synthase (n-C12:0), EC 2.3.1.86
   Decanoyl-ACP (n-C10:0ACP) + H+ + Malonyl-[acyl-carrier protein] -> 3-Oxododecanoyl-[acyl-carrier protein] + Acyl carrier protein + CO2  (cytosol)
   Genes: WP_010298214.1

17. 3-oxoacyl-[acyl-carrier-protein] reductase (n-C12:0), EC 2.3.1.86
   3-Oxododecanoyl-[acyl-carrier protein] + H+ + Nicotinamide adenine dinucleotide phosphate - reduced <-> (R)-3-Hydroxydodecanoyl-[acyl-carrier protein] + Nicotinamide adenine dinucleotide phosphate  (cytosol)
   Genes: WP_010293160.1 or WP_010297028.1 or WP_010299484.1 or WP_042316948.1

18. 3-hydroxyacyl-[acyl-carrier-protein] dehydratase (n-C12:0), EC 4.2.1.59
   (R)-3-Hydroxydodecanoyl-[acyl-carrier protein] -> H2O + Trans-Dodec-2-enoyl-[acyl-carrier protein]  (cytosol)
   Genes: WP_010298210.1

19. Enoyl-[acyl-carrier-protein] reductase (NADH) (n-C12:0), EC 2.3.1.-
   H+ + Nicotinamide adenine dinucleotide - reduced + Trans-Dodec-2-enoyl-[acyl-carrier protein] -> Dodecanoyl-ACP (n-C12:0ACP) + Nicotinamide adenine dinucleotide  (cytosol)
   Genes: WP_010298221.1

20. 3-oxoacyl-[acyl-carrier-protein] synthase (n-C14:0), EC 2.3.1.86
   Dodecanoyl-ACP (n-C12:0ACP) + H+ + Malonyl-[acyl-carrier protein] -> 3-Oxotetradecanoyl-[acyl-carrier protein] + Acyl carrier protein + CO2  (cytosol)
   Genes: WP_010298214.1

21. 3-oxoacyl-[acyl-carrier-protein] reductase (n-C14:0), EC 2.3.1.86
   3-Oxotetradecanoyl-[acyl-carrier protein] + H+ + Nicotinamide adenine dinucleotide phosphate - reduced <-> (R)-3-Hydroxytetradecanoyl-[acyl-carrier protein] + Nicotinamide adenine dinucleotide phosphate  (cytosol)
   Genes: WP_010293160.1 or WP_010297028.1 or WP_010299484.1 or WP_042316948.1

22. 3-hydroxyacyl-[acyl-carrier-protein] dehydratase (n-C14:0), EC 4.2.1.59
   (R)-3-Hydroxytetradecanoyl-[acyl-carrier protein] -> H2O + Trans-Tetradec-2-enoyl-[acyl-carrier protein]  (cytosol)
   Genes: WP_010298210.1

23. Enoyl-[acyl-carrier-protein] reductase (NADH) (n-C14:0), EC 2.3.1.-
   H+ + Nicotinamide adenine dinucleotide - reduced + Trans-Tetradec-2-enoyl-[acyl-carrier protein] -> Myristoyl-ACP (n-C14:0ACP) + Nicotinamide adenine dinucleotide  (cytosol)
   Genes: WP_010298221.1

24. 3-oxoacyl-[acyl-carrier-protein] synthase (n-C16:0), EC 2.3.1.86
   H+ + Malonyl-[acyl-carrier protein] + Myristoyl-ACP (n-C14:0ACP) -> 3-Oxohexadecanoyl-[acyl-carrier protein] + Acyl carrier protein + CO2  (cytosol)
   Genes: WP_010298214.1

25. 3-oxoacyl-[acyl-carrier-protein] reductase (n-C16:0), EC 2.3.1.86
   3-Oxohexadecanoyl-[acyl-carrier protein] + H+ + Nicotinamide adenine dinucleotide phosphate - reduced <-> R-3-hydroxypalmitoyl-[acyl-carrier protein] + Nicotinamide adenine dinucleotide phosphate  (cytosol)
   Genes: WP_010293160.1 or WP_010297028.1 or WP_010299484.1 or WP_042316948.1

26. 3-hydroxyacyl-[acyl-carrier-protein] dehydratase (n-C16:0), EC 4.2.1.59
   R-3-hydroxypalmitoyl-[acyl-carrier protein] -> H2O + Trans-Hexadec-2-enoyl-[acyl-carrier protein]  (cytosol)
   Genes: WP_010298210.1

27. Enoyl-[acyl-carrier-protein] reductase (NADH) (n-C16:0), EC 1.3.1.9
   H+ + Nicotinamide adenine dinucleotide - reduced + Trans-Hexadec-2-enoyl-[acyl-carrier protein] -> Nicotinamide adenine dinucleotide + Palmitoyl-ACP (n-C16:0ACP)  (cytosol)
   Genes: WP_010298221.1

28. 3-oxoacyl-[acyl-carrier-protein] synthase (n-C18:0), EC 2.3.1.41
   H+ + Malonyl-[acyl-carrier protein] + Palmitoyl-ACP (n-C16:0ACP) -> 3-Oxooctadecanoyl-[acyl-carrier protein] + Acyl carrier protein + CO2  (cytosol)
   Genes: WP_010298214.1

29. 3-oxoacyl-[acyl-carrier-protein] reductase (n-C18:0), EC 1.1.1.100
   3-Oxooctadecanoyl-[acyl-carrier protein] + H+ + Nicotinamide adenine dinucleotide phosphate - reduced <-> (R)-3-Hydroxyoctadecanoyl-[acyl-carrier protein] + Nicotinamide adenine dinucleotide phosphate  (cytosol)
   Genes: WP_010293160.1 or WP_010297028.1 or WP_010299484.1 or WP_042316948.1

30. 3-hydroxyacyl-[acyl-carrier-protein] dehydratase (n-C18:0), EC 4.2.1.61
   (R)-3-Hydroxyoctadecanoyl-[acyl-carrier protein] -> H2O + Trans-octadec-2-enoyl-[acyl-carrier protein]  (cytosol)
   Genes: WP_010298210.1

31. Enoyl-[acyl-carrier-protein] reductase (NADH) (n-C18:0), EC 1.3.1.9
   H+ + Nicotinamide adenine dinucleotide - reduced + Trans-octadec-2-enoyl-[acyl-carrier protein] -> Nicotinamide adenine dinucleotide + Octadecanoyl-ACP (n-C18:0ACP)  (cytosol)
   Genes: WP_010298221.1

32. Acyl-[acyl-carrier-protein] synthetase (n-C14:0), EC 6.2.1.20
   Acyl carrier protein + ATP + Tetradecanoate (n-C14:0) -> AMP + Myristoyl-ACP (n-C14:0ACP) + Diphosphate  (cytosol)

33. Acyl-[acyl-carrier-protein] synthetase  (n-C14:1), EC 6.2.1.20
   Acyl carrier protein + ATP + Tetradecenoate (n-C14:1) -> AMP + Diphosphate + Cis-tetradec-7-enoyl-[acyl-carrier protein] (n-C14:1)  (cytosol)

34. 3-oxoacyl-[acyl-carrier-protein] synthase (n-C16:1), EC 2.3.1.41
   H+ + Malonyl-[acyl-carrier protein] + Cis-tetradec-7-enoyl-[acyl-carrier protein] (n-C14:1) -> 3-oxo-cis-palm-9-eoyl-[acyl-carrier protein] + Acyl carrier protein + CO2  (cytosol)
   Genes: WP_010298214.1

35. 3-oxoacyl-[acyl-carrier-protein] reductase (n-C16:1), EC 1.1.1.100
   3-oxo-cis-palm-9-eoyl-[acyl-carrier protein] + H+ + Nicotinamide adenine dinucleotide phosphate - reduced -> (R)-3-hydroxy-cis-palm-9-eoyl-[acyl-carrier protein] + Nicotinamide adenine dinucleotide phosphate  (cytosol)
   Genes: WP_010293160.1 or WP_010297028.1 or WP_010299484.1 or WP_042316948.1

36. 3-hydroxyacyl-[acyl-carrier-protein] dehydratase (n-C16:1), EC 4.2.1.61
   (R)-3-hydroxy-cis-palm-9-eoyl-[acyl-carrier protein] -> H2O + Trans-3-cis-9-palmitoleoyl-[acyl-carrier protein]  (cytosol)
   Genes: WP_010298210.1

37. Enoyl-[acyl-carrier-protein] reductase (NADH) (n-C16:1), EC 1.3.1.9
   H+ + Nicotinamide adenine dinucleotide - reduced + Trans-3-cis-9-palmitoleoyl-[acyl-carrier protein] -> Cis-hexadec-9-enoyl-[acyl-carrier protein] (n-C16:1) + Nicotinamide adenine dinucleotide  (cytosol)
   Genes: WP_010298221.1

38. 3-oxoacyl-[acyl-carrier-protein] synthase (n-C18:1), EC 2.3.1.179
   H+ + Cis-hexadec-9-enoyl-[acyl-carrier protein] (n-C16:1) + Malonyl-[acyl-carrier protein] -> 3-oxo-cis-vacc-11-enoyl-[acyl-carrier protein] + Acyl carrier protein + CO2  (cytosol)
   Genes: WP_010298214.1

39. 3-oxoacyl-[acyl-carrier-protein] reductase (n-C18:1), EC 1.1.1.100
   3-oxo-cis-vacc-11-enoyl-[acyl-carrier protein] + H+ + Nicotinamide adenine dinucleotide phosphate - reduced -> (R)-3-hydroxy-cis-vacc-11-enoyl-[acyl-carrier protein] + Nicotinamide adenine dinucleotide phosphate  (cytosol)
   Genes: WP_010293160.1 or WP_010297028.1 or WP_010299484.1 or WP_042316948.1

40. 3-hydroxyacyl-[acyl-carrier-protein] dehydratase (n-C18:1), EC 4.2.1.61
   (R)-3-hydroxy-cis-vacc-11-enoyl-[acyl-carrier protein] -> H2O + Trans-3-cis-11-vacceoyl-[acyl-carrier protein]  (cytosol)
   Genes: WP_010298210.1

41. Enoyl-[acyl-carrier-protein] reductase (NADH) (n-C18:1), EC 1.3.1.9
   H+ + Nicotinamide adenine dinucleotide - reduced + Trans-3-cis-11-vacceoyl-[acyl-carrier protein] -> Nicotinamide adenine dinucleotide + Cis-octadec-11-enoyl-[acyl-carrier protein] (n-C18:1)  (cytosol)
   Genes: WP_010298221.1

42. Acyl-[acyl-carrier-protein] synthetase  (n-C16:1)
   Acyl carrier protein + ATP + Hexadecenoate (n-C16:1) -> AMP + Cis-hexadec-9-enoyl-[acyl-carrier protein] (n-C16:1) + Diphosphate  (cytosol)

43. Acyl-[acyl-carrier-protein] synthetase  (n-C18:1)
   Acyl carrier protein + ATP + Octadecenoate (n-C18:1) -> AMP + Cis-octadec-11-enoyl-[acyl-carrier protein] (n-C18:1) + Diphosphate  (cytosol)

44. Acyl-[acyl-carrier-protein] synthetase  (n-C18:0), EC 6.2.1.20
   Acyl carrier protein + ATP + Octadecanoate (n-C18:0) -> AMP + Octadecanoyl-ACP (n-C18:0ACP) + Diphosphate  (cytosol)

45. Acyl-[acyl-carrier-protein] synthetase  (n-C10:0), EC 6.2.1.20
   Acyl carrier protein + ATP + Decanoate (n-C10:0) -> AMP + Decanoyl-ACP (n-C10:0ACP) + Diphosphate  (cytosol)

46. Trans-2-decenoyl-ACP isomerase
   Trans-Dec-2-enoyl-[acyl-carrier protein] <-> Cis-dec-3-enoyl-[acyl-carrier protein] (n-C10:1)  (cytosol)

47. 3-oxoacyl-[acyl-carrier-protein] synthase (n-C12:1), EC 2.3.1.41
   Cis-dec-3-enoyl-[acyl-carrier protein] (n-C10:1) + H+ + Malonyl-[acyl-carrier protein] -> 3-oxo-cis-dodec-5-enoyl-[acyl-carrier protein] + Acyl carrier protein + CO2  (cytosol)
   Genes: WP_010298214.1

48. 3-oxoacyl-[acyl-carrier-protein] reductase (n-C12:1), EC 1.1.1.100
   3-oxo-cis-dodec-5-enoyl-[acyl-carrier protein] + H+ + Nicotinamide adenine dinucleotide phosphate - reduced -> (R)-3-hydroxy-cis-dodec-5-enoyl-[acyl-carrier protein] + Nicotinamide adenine dinucleotide phosphate  (cytosol)
   Genes: WP_010293160.1 or WP_010297028.1 or WP_010299484.1 or WP_042316948.1

49. 3-hydroxyacyl-[acyl-carrier-protein] dehydratase (n-C12:1), EC 4.2.1.61
   (R)-3-hydroxy-cis-dodec-5-enoyl-[acyl-carrier protein] -> H2O + Trans-3-cis-5-dodecenoyl-[acyl-carrier protein]  (cytosol)
   Genes: WP_010298210.1

50. Enoyl-[acyl-carrier-protein] reductase (NADH) (n-C12:1), EC 1.3.1.9
   H+ + Nicotinamide adenine dinucleotide - reduced + Trans-3-cis-5-dodecenoyl-[acyl-carrier protein] -> Cis-dodec-5-enoyl-[acyl-carrier protein] (n-C12:1) + Nicotinamide adenine dinucleotide  (cytosol)
   Genes: WP_010298221.1

51. 3-oxoacyl-[acyl-carrier-protein] synthase (n-C14:1), EC 2.3.1.41
   Cis-dodec-5-enoyl-[acyl-carrier protein] (n-C12:1) + H+ + Malonyl-[acyl-carrier protein] -> 3-oxo-cis-myristol-7-eoyl-[acyl-carrier protein] + Acyl carrier protein + CO2  (cytosol)
   Genes: WP_010298214.1

52. 3-oxoacyl-[acyl-carrier-protein] reductase (n-C14:1), EC 1.1.1.100
   3-oxo-cis-myristol-7-eoyl-[acyl-carrier protein] + H+ + Nicotinamide adenine dinucleotide phosphate - reduced -> (R)-3-hydroxy-cis-myristol-7-eoyl-[acyl-carrier protein] + Nicotinamide adenine dinucleotide phosphate  (cytosol)
   Genes: WP_010293160.1 or WP_010297028.1 or WP_010299484.1 or WP_042316948.1

53. 3-hydroxyacyl-[acyl-carrier-protein] dehydratase (n-C14:1), EC 4.2.1.61
   (R)-3-hydroxy-cis-myristol-7-eoyl-[acyl-carrier protein] -> H2O + Trans-3-cis-7-myristoleoyl-[acyl-carrier protein]  (cytosol)
   Genes: WP_010298210.1

54. Enoyl-[acyl-carrier-protein] reductase (NADH) (n-C14:1), EC 1.3.1.9
   H+ + Nicotinamide adenine dinucleotide - reduced + Trans-3-cis-7-myristoleoyl-[acyl-carrier protein] -> Nicotinamide adenine dinucleotide + Cis-tetradec-7-enoyl-[acyl-carrier protein] (n-C14:1)  (cytosol)
   Genes: WP_010298221.1

55. D-alanine-D-alanine ligase (reversible), EC 6.3.2.4
   2 D-Alanine + ATP <-> ADP + D-Alanyl-D-alanine + H+ + Phosphate  (cytosol)
   Genes: WP_010293826.1

56. UDP-N-acetylmuramoyl-L-alanyl-D-glutamyl-meso-2,6-diaminopimeloyl-D-alanyl-D-alanine synthetase, EC 6.3.2.10
   D-Alanyl-D-alanine + ATP + UDP-N-acetylmuramoyl-L-alanyl-D-gamma-glutamyl-meso-2,6-diaminopimelate -> ADP + H+ + Phosphate + UDP-N-acetylmuramoyl-L-alanyl-D-glutamyl-meso-2,6-diaminopimeloyl-D-alanyl-D-alanine  (cytosol)
   Genes: WP_010292340.1

57. Phospho-N-acetylmuramoyl-pentapeptide-transferase (meso-2,6-diaminopimelate), EC 2.7.8.13
   Undecaprenyl phosphate + UDP-N-acetylmuramoyl-L-alanyl-D-glutamyl-meso-2,6-diaminopimeloyl-D-alanyl-D-alanine -> Undecaprenyl-diphospho-N-acetylmuramoyl-L-alanyl-D-glutamyl-meso-2,6-diaminopimeloyl-D-alanyl-D-alanine + UMP  (cytosol)
   Genes: WP_010292338.1

58. UDP-N-acetylglucosamine-N-acetylmuramyl-(pentapeptide)pyrophosphoryl-undecaprenol N-acetylglucosamine transferase, EC 2.4.1.227
   UDP-N-acetyl-D-glucosamine + Undecaprenyl-diphospho-N-acetylmuramoyl-L-alanyl-D-glutamyl-meso-2,6-diaminopimeloyl-D-alanyl-D-alanine -> H+ + Undecaprenyl-diphospho-N-acetylmuramoyl-(N-acetylglucosamine)-L-ala-D-glu-meso-2,6-diaminopimeloyl-D-ala-D-ala + UDP  (cytosol)
   Genes: WP_010292472.1

59. PBP substrate translocator
   Undecaprenyl-diphospho-N-acetylmuramoyl-(N-acetylglucosamine)-L-ala-D-glu-meso-2,6-diaminopimeloyl-D-ala-D-ala [cytosol] <-> Undecaprenyl-diphospho-N-acetylmuramoyl-(N-acetylglucosamine)-L-ala-D-glu-meso-2,6-diaminopimeloyl-D-ala-D-ala [extracellular space]
   Genes: WP_010292333.1

60. Murein polymerizing transglycosylase 2 (three linked units)
   Two linked disacharide pentapeptide murein units (uncrosslinked, middle of chain) + Undecaprenyl-diphospho-N-acetylmuramoyl-(N-acetylglucosamine)-L-ala-D-glu-meso-2,6-diaminopimeloyl-D-ala-D-ala -> H+ + Three linked disacharide pentapeptide murein units (uncrosslinked, middle of chain) + Undecaprenyl diphosphate  (extracellular space)
   Genes: WP_010292994.1

61. Murein crosslinking transpeptidase 1A:(A2pm->D-ala) (periplasm)
   Three linked disacharide pentapeptide murein units (uncrosslinked, middle of chain) -> 2 D-Alanine + Three disacharide linked murein units (pentapeptide crosslinked tetrapeptide (A2pm->D-ala) tetrapeptide corsslinked tetrapeptide (A2pm->D-ala)) (middle of chain)  (extracellular space)
   Genes: WP_010292685.1 or WP_010292994.1

62. Murein D,D-carboxypeptidase (murein5px4px4p) (periplasm), EC 3.4.16.4
   H2O + Three disacharide linked murein units (pentapeptide crosslinked tetrapeptide (A2pm->D-ala) tetrapeptide corsslinked tetrapeptide (A2pm->D-ala)) (middle of chain) -> D-Alanine + Three disacharide linked murein units (tetrapeptide crosslinked tetrapeptide (A2pm->D-ala) & tetrapeptide corsslinked tetrapeptide (A2pm->D-ala)) (middle of chain)  (extracellular space)
   Genes: WP_010292239.1 or WP_010297022.1

63. Undecaprenyl-diphosphatase (periplasm)
   H2O + Undecaprenyl diphosphate -> H+ + Phosphate + Undecaprenyl phosphate  (extracellular space)
   Genes: WP_010298417.1

64. Murein polymerizing transglycosylase
   2 Undecaprenyl-diphospho-N-acetylmuramoyl-(N-acetylglucosamine)-L-ala-D-glu-meso-2,6-diaminopimeloyl-D-ala-D-ala -> 2 H+ + Two linked disacharide pentapeptide murein units (uncrosslinked, middle of chain) + 2 Undecaprenyl diphosphate  (extracellular space)
   Genes: WP_010292994.1

65. Murein crosslinking transpeptidase 1A:(A2pm->D-ala) (periplasm)
   Two linked disacharide pentapeptide murein units (uncrosslinked, middle of chain) -> D-Alanine + Two disacharide linked murein units, pentapeptide crosslinked tetrapeptide (A2pm->D-ala) (middle of chain)  (extracellular space)
   Genes: WP_010292685.1 or WP_010292994.1

66. Murein D,D-carboxypeptidase (murein5px4p) (periplasm), EC 3.4.16.4
   H2O + Two disacharide linked murein units, pentapeptide crosslinked tetrapeptide (A2pm->D-ala) (middle of chain) -> D-Alanine + Two disacharide linked murein units, tetrapeptide corsslinked tetrapeptide (A2pm->D-ala) (middle of chain)  (extracellular space)
   Genes: WP_010292239.1 or WP_010297022.1

67. Murein crosslinking transpeptidase 1B:(A2pm->A2pm) (periplasm)
   Two linked disacharide pentapeptide murein units (uncrosslinked, middle of chain) -> D-Alanyl-D-alanine + Two disacharide linked murein units, pentapeptide corsslinked tripeptide (A2pm->A2pm) (middle of chain)  (extracellular space)
   Genes: WP_010292994.1

68. Murein D,D-carboxypeptidase (murein5p5p) (periplasm), EC 3.4.16.4
   H2O + Two linked disacharide pentapeptide murein units (uncrosslinked, middle of chain) -> D-Alanine + Two linked disacharide pentapeptide and tetrapeptide murein units (uncrosslinked, middle of chain)  (extracellular space)
   Genes: WP_010292239.1 or WP_010297022.1

69. Murein D,D-carboxypeptidase (murein5p4p) (periplasm), EC 3.4.16.4
   H2O + Two linked disacharide pentapeptide and tetrapeptide murein units (uncrosslinked, middle of chain) -> D-Alanine + Two linked disacharide tetrapeptide murein units (uncrosslinked, middle of chain)  (extracellular space)
   Genes: WP_010292239.1 or WP_010297022.1

70. Ethanolamine ammonia-lyase, EC 4.3.1.7
   Ethanolamine -> Acetaldehyde + Ammonium  (cytosol)
   Genes: WP_010294074.1 and WP_010294076.1

71. Fatty-acid-CoA thioesterase (decanoate), EC 3.1.2.2
   Decanoyl-CoA (n-C10:0CoA) + H2O -> Coenzyme A + Decanoate (n-C10:0) + H+  (cytosol)

72. Fatty-acid-CoA thioesterase (tetradecanoate), EC 3.1.2.2
   H2O + Tetradecanoyl-CoA (n-C14:0CoA) -> Coenzyme A + H+ + Tetradecanoate (n-C14:0)  (cytosol)

73. Fatty-acid-CoA thioesterase (octadecanoate), EC 3.1.2.2
   H2O + Stearoyl-CoA (n-C18:0CoA) -> Coenzyme A + H+ + Octadecanoate (n-C18:0)  (cytosol)

74. Fatty-acid-CoA thioesterase (octanoate)
   H2O + Octanoyl-CoA (n-C8:0CoA) -> Coenzyme A + H+ + Octanoate (n-C8:0)  (cytosol)

75. Fatty-acid-CoA ligase (dodecanoate transport via vectoral Co-A coupling)
   ATP [cytosol] + Coenzyme A [cytosol] + Dodecanoate (n-C12:0) [periplasm] + H+ [periplasm] -> AMP [cytosol] + Dodecanoyl-CoA (n-C12:0CoA) [cytosol] + H+ [cytosol] + Diphosphate [cytosol]

76. Fatty-acid-CoA ligase (tetradecenoate transport via vectoral Co-A coupling)
   ATP [cytosol] + Coenzyme A [cytosol] + H+ [periplasm] + Tetradecenoate (n-C14:1) [periplasm] -> AMP [cytosol] + H+ [cytosol] + Diphosphate [cytosol] + Tetradecenoyl-CoA (n-C14:1CoA) [cytosol]

77. Fatty-acid-CoA thioesterase (tetradecenoate)
   H2O + Tetradecenoyl-CoA (n-C14:1CoA) -> Coenzyme A + H+ + Tetradecenoate (n-C14:1)  (cytosol)

78. Fatty-acid-CoA ligase (hexadecanoate transport via vectoral Co-A coupling)
   ATP [cytosol] + Coenzyme A [cytosol] + H+ [periplasm] + Hexadecanoate (n-C16:0) [periplasm] -> AMP [cytosol] + H+ [cytosol] + Palmitoyl-CoA (n-C16:0CoA) [cytosol] + Diphosphate [cytosol]

79. Fatty-acid-CoA ligase (hexadecenoate transport via vectoral Co-A coupling)
   ATP [cytosol] + Coenzyme A [cytosol] + H+ [periplasm] + Hexadecenoate (n-C16:1) [periplasm] -> AMP [cytosol] + H+ [cytosol] + Hexadecenoyl-CoA (n-C16:1CoA) [cytosol] + Diphosphate [cytosol]

80. Fatty-acid-CoA thioesterase (hexadecenoate)
   H2O + Hexadecenoyl-CoA (n-C16:1CoA) -> Coenzyme A + H+ + Hexadecenoate (n-C16:1)  (cytosol)

81. Fatty-acid-CoA ligase (octadecenoate transport via vectoral Co-A coupling)
   ATP [cytosol] + Coenzyme A [cytosol] + H+ [periplasm] + Octadecenoate (n-C18:1) [periplasm] -> AMP [cytosol] + H+ [cytosol] + Octadecenoyl-CoA (n-C18:1CoA) [cytosol] + Diphosphate [cytosol]

82. Fatty-acid-CoA thioesterase (octadecenoate)
   H2O + Octadecenoyl-CoA (n-C18:1CoA) -> Coenzyme A + H+ + Octadecenoate (n-C18:1)  (cytosol)

83. Glucosamine-1-phosphate N-acetyltransferase, EC 2.3.1.157
   Acetyl-CoA + D-Glucosamine 1-phosphate -> N-Acetyl-D-glucosamine 1-phosphate + Coenzyme A + H+  (cytosol)
   Genes: WP_010295036.1 or WP_010297756.1

84. UDP-N-acetylglucosamine diphosphorylase, EC 2.7.7.23
   N-Acetyl-D-glucosamine 1-phosphate + H+ + UTP -> Diphosphate + UDP-N-acetyl-D-glucosamine  (cytosol)
   Genes: WP_010295036.1 or WP_010297756.1

85. UDP-N-acetylglucosamine 1-carboxyvinyltransferase, EC 2.5.1.7
   Phosphoenolpyruvate + UDP-N-acetyl-D-glucosamine -> Phosphate + UDP-N-acetyl-3-O-(1-carboxyvinyl)-D-glucosamine  (cytosol)
   Genes: WP_010293782.1 or WP_010298175.1

86. UDP-N-acetylenolpyruvoylglucosamine reductase, EC 1.3.1.98
   H+ + Nicotinamide adenine dinucleotide phosphate - reduced + UDP-N-acetyl-3-O-(1-carboxyvinyl)-D-glucosamine -> Nicotinamide adenine dinucleotide phosphate + UDP-N-acetylmuramate  (cytosol)
   Genes: WP_010294704.1

87. UDP-N-acetylmuramoyl-L-alanine synthetase, EC 6.3.2.8
   L-Alanine + ATP + UDP-N-acetylmuramate -> ADP + H+ + Phosphate + UDP-N-acetylmuramoyl-L-alanine  (cytosol)
   Genes: WP_010296703.1 or WP_010297843.1

88. UDP-N-acetylmuramoyl-L-alanyl-D-glutamate synthetase, EC 6.3.2.9
   ATP + D-Glutamate + UDP-N-acetylmuramoyl-L-alanine -> ADP + H+ + Phosphate + UDP-N-acetylmuramoyl-L-alanyl-D-glutamate  (cytosol)
   Genes: WP_010297661.1

89. UDP-N-acetylmuramoyl-L-alanyl-D-glutamyl-meso-2,6-diaminopimelate synthetase, EC 6.3.2.13
   Meso-2,6-Diaminoheptanedioate + ATP + UDP-N-acetylmuramoyl-L-alanyl-D-glutamate -> ADP + H+ + Phosphate + UDP-N-acetylmuramoyl-L-alanyl-D-gamma-glutamyl-meso-2,6-diaminopimelate  (cytosol)
   Genes: WP_010292343.1 or WP_026022278.1

90. Alpha-D-glucose cytidylyltransferase, EC 2.7.7.33
   CTP + D-Glucose 1-phosphate + H+ <-> Diphosphate + CDP-glucose  (cytosol)

91. CDP glucose 4 6 dehydratase, EC 4.2.1.45
   CDP-glucose -> H2O + CDP-4-dehydro-6-deoxy-D-glucose  (cytosol)

92. CDP 4 dehydro 6 deoxyglucose reductase
   H+ + Nicotinamide adenine dinucleotide - reduced + CDP-4-dehydro-6-deoxy-D-glucose -> H2O + Nicotinamide adenine dinucleotide + CDP-4-dehydro-3-6-dideoxy-D-glucose  (cytosol)

93. CDP abequose synthase
   H+ + Nicotinamide adenine dinucleotide - reduced + CDP-4-dehydro-3-6-dideoxy-D-glucose -> Nicotinamide adenine dinucleotide + CDP-abequose  (cytosol)

94. Abequosyl transferase
   CDP-abequose + Undecaprenyl diphosphate galactose-rhamnose-mannose -> CDP + H+ + Undecaprenyl diphosphate galactose-rhamnose-mannose-abequose  (cytosol)

95. O-antigen Acetyl-Transferase
   Acetyl-CoA + Undecaprenyl diphosphate galactose-rhamnose-mannose-abequose -> Coenzyme A + Undecaprenyl diphosphate galactose-rhamnose-mannose-abequose-acetyl  (cytosol)

96. Glucose-1-phosphate thymidylyltransferase, EC 2.7.7.24
   DTTP + D-Glucose 1-phosphate + H+ -> DTDPglucose + Diphosphate  (cytosol)

97. DTDPglucose 4,6-dehydratase, EC 4.2.1.46
   DTDPglucose -> DTDP-4-dehydro-6-deoxy-D-glucose + H2O  (cytosol)

98. DTDP-4-dehydrorhamnose 3,5-epimerase, EC 5.1.3.13
   DTDP-4-dehydro-6-deoxy-D-glucose -> DTDP-4-dehydro-6-deoxy-L-mannose  (cytosol)

99. DTDP-4-dehydrorhamnose reductase, EC 1.1.1.133
   DTDP-4-dehydro-6-deoxy-L-mannose + H+ + Nicotinamide adenine dinucleotide phosphate - reduced -> DTDP-L-rhamnose + Nicotinamide adenine dinucleotide phosphate  (cytosol)

100. Rhamnosyl transferase
   DTDP-L-rhamnose + Undecaprenyl diphosphate galactose -> DTDP + H+ + Undecaprenyl diphosphate galactose-rhamnose  (cytosol)

101. Mannosyl transferase
   GDP-D-mannose + Undecaprenyl diphosphate galactose-rhamnose -> GDP + H+ + Undecaprenyl diphosphate galactose-rhamnose-mannose  (cytosol)

102. UTP-glucose-1-phosphate uridylyltransferase (irreversible), EC 2.7.7.9
   D-Glucose 1-phosphate + H+ + UTP -> Diphosphate + UDPglucose  (cytosol)
   Genes: WP_010294775.1

103. UDPglucose 6-dehydrogenase, EC 1.1.1.22
   H2O + 2 Nicotinamide adenine dinucleotide + UDPglucose -> 3 H+ + 2 Nicotinamide adenine dinucleotide - reduced + UDP-D-glucuronate  (cytosol)
   Genes: WP_010293037.1

104. Glutamine-fructose-6-phosphate transaminase, EC 2.6.1.16
   D-Fructose 6-phosphate + L-Glutamine -> D-Glucosamine 6-phosphate + L-Glutamate  (cytosol)
   Genes: WP_010295038.1

105. Phosphoglucosamine mutase, EC 5.4.2.10
   D-Glucosamine 1-phosphate <-> D-Glucosamine 6-phosphate  (cytosol)
   Genes: WP_010295040.1

106. Glutamate racemase, EC 5.1.1.3
   D-Glutamate <-> L-Glutamate  (cytosol)
   Genes: WP_010297944.1

107. Mannose-1-phosphate guanylyltransferase (GDP), EC 2.7.7.22
   GDP + H+ + D-Mannose 1-phosphate -> GDP-D-mannose + Phosphate  (cytosol)
   Genes: WP_010293857.1 or WP_026022224.1

108. Murein D,D-carboxypeptidase (murein5p3p) (periplasm), EC 3.4.16.4
   H2O + Two linked disacharide pentapeptide and tripeptide murein units (uncrosslinked, middle of chain) -> D-Alanine + Two linked disacharide tetrapeptide and tripeptide murein units (uncrosslinked, middle of chain)  (extracellular space)
   Genes: WP_010292239.1 or WP_010297022.1

109. Undecaprenyl-diphosphatase
   H2O + Undecaprenyl diphosphate -> H+ + Phosphate + Undecaprenyl phosphate  (cytosol)
   Genes: WP_010294603.1 or WP_010294982.1 or WP_010298417.1

110. Undecaprenol-phosphate galactosephosphotransferase
   2 H+ + Undecaprenyl phosphate + UDPgalactose -> UMP + Undecaprenyl diphosphate galactose  (cytosol)

Genes: WP_010298210.1, WP_010293160.1, WP_010297028.1, WP_010299484.1, WP_042316948.1, WP_010298214.1, WP_010293826.1, WP_010298221.1, WP_010294074.1, WP_010294076.1, WP_010295036.1, WP_010297756.1, WP_010294775.1, WP_010295038.1, WP_010297944.1, WP_010293857.1, WP_026022224.1, WP_010292685.1, WP_010292994.1, WP_010292239.1, WP_010297022.1, WP_010292338.1, WP_010295040.1, WP_010292343.1, WP_026022278.1, WP_010292333.1, WP_010293782.1, WP_010298175.1, WP_010292472.1, WP_010297661.1, WP_010296703.1, WP_010297843.1, WP_010294704.1, WP_010294603.1, WP_010294982.1, WP_010298417.1, WP_010293037.1, WP_010292340.1

Subsystem: Cell Envelope Biosynthesis